16bestgem Thalassiosira pseudonana: flavin biosynthesis III (fungi)
Organism: Thalassiosira pseudonana
9 reactions and 15 genes.

- D-ribulose 5-phosphate => H+ + formate + 1-deoxy-L-glycero-tetrulose 4-phosphate in the cytosol. 3,4-Dihydroxy-2-butanone 4-phosphate synthase, encoded by (THAPSDRAFT_34266) or (THAPSDRAFT_28100) or (THAPSDRAFT_269763) or (THAPSDRAFT_8679) or (THAPSDRAFT_33619) or (THAPSDRAFT_5532).
- 5-amino-6-(D-ribitylamino)uracil + 1-deoxy-L-glycero-tetrulose 4-phosphate => H+ + 6,7-dimethyl-8-(1-D-ribityl)lumazine + phosphate + 2 H2O in the cytosol. 6,7-Dimethyl-8-(1-D-ribityl)lumazine:6,7-dimethyl-8-(1-D-ribityl), encoded by THAPSDRAFT_19311.
- 2 6,7-dimethyl-8-(1-D-ribityl)lumazine + H+ => 5-amino-6-(D-ribitylamino)uracil + riboflavin in the cytosol. 6,7-Dimethyl-8-(1-D-ribityl)lumazine:6,7-dimethyl-8-(1-D-ribityl), encoded by (THAPSDRAFT_19311) or (THAPSDRAFT_32510).
- ATP + riboflavin => FMN + ADP + H+ in the cytosol. riboflavin kinase/FAD synthetase, encoded by (THAPSDRAFT_5175) or (THAPSDRAFT_269490 and THAPSDRAFT_5175) or (THAPSDRAFT_24082) or (THAPSDRAFT_269490).
- FMN + ATP + H+ <=> FAD + diphosphate in the cytosol. riboflavin kinase/FAD synthetase, encoded by (THAPSDRAFT_31599) or (THAPSDRAFT_269490 and THAPSDRAFT_5175) or (THAPSDRAFT_5175).
- 4 H2O + GTP => 3 H+ + 2 phosphate + 2,5-diamino-6-(5-phospho-D-ribosylamino)pyrimidin-4(3H)-one + formate in the cytosol. 3,4-Dihydroxy-2-butanone, synthase, encoded by (THAPSDRAFT_269763) or (THAPSDRAFT_33619) or (THAPSDRAFT_28100) or (THAPSDRAFT_34266) or (THAPSDRAFT_8679) or (THAPSDRAFT_5532) or (THAPSDRAFT_268695).
- 2,5-diamino-6-(5-phospho-D-ribosylamino)pyrimidin-4(3H)-one + NADH + H+ => 2,5-diamino-6-(5-phospho-D-ribitylamino)pyrimidin-4(3H)-one + NAD+ in the cytosol. 2,5-diamino-6-ribosylamino-4(3H)-pyrimidinone 5'-phosphate reductase, encoded by THAPSDRAFT_8679.
- H+ + 2,5-diamino-6-(5-phospho-D-ribitylamino)pyrimidin-4(3H)-one + H2O => 5-amino-6-(5-phospho-D-ribitylamino)uracil + ammonium in the cytosol. 2,5-diamino-6-(5-phosphoribitylamino)pyrimidin-4(3H)-one deaminase, encoded by (THAPSDRAFT_8679) or (THAPSDRAFT_269763) or (THAPSDRAFT_5532) or (THAPSDRAFT_21141).
- 5-amino-6-(5-phospho-D-ribitylamino)uracil + H2O => 5-amino-6-(D-ribitylamino)uracil + phosphate in the cytosol. pyrimidine phosphatase, encoded by THAPSDRAFT_11739.